One subsystem of AGORA2 Cutibacterium acnes HL110PA1, a genome-scale metabolic model of Cutibacterium acnes HL110PA1, version 2.01: 17 reactions and 23 genes.

- ATP + NAD+ => ADP + H+ + NADP+ in the cytosol. NAD Kinase (EC 2.7.1.23), encoded by HMPREF9575_RS03975.
- dTTP + NAD+ => dTDP + H+ + NADP+ in the cytosol. NAD kinase (dTTP) (EC 2.7.1.23), encoded by HMPREF9575_RS03975.
- H2O + NADP+ => NAD+ + phosphate in the cytosol. NADP phosphatase (EC 3.1.3.-, 3.1.3.1, 3.1.3.2), encoded by WP_032501647.1.
- ATP + H+ + NMN => NAD+ + Diphosphate in the cytosol. nicotinamide-nucleotide adenylyltransferase (EC 2.7.7.1, 2.7.7.18), encoded by (WP_002516532.1 or HMPREF9575_RS08050) or HMPREF9575_RS01350.
- ADP + H+ + NMN => ATP + N-Ribosylnicotinamide in the cytosol. NMN phosphatase (EC 3.1.3.2), encoded by HMPREF9575_RS09860.
- phosphate + N-Ribosylnicotinamide <=> H+ + Nicotinamide + alpha-D-Ribose 1-phosphate in the cytosol. Purine-Nucleoside Phosphorylase (EC 2.4.2.-, 2.4.2.1), encoded by HMPREF9575_RS07205 or WP_002519602.1.
- H2O + Nicotinamide => Nicotinate + Ammonium in the cytosol. nicotinamidase (EC 3.5.1.19), encoded by HMPREF9575_RS02045 or WP_002515543.1.
- H+ + Nicotinate + 5-Phospho-alpha-D-ribose 1-diphosphate => Nicotinate D-ribonucleotide + Diphosphate in the cytosol. NAPRTase (EC 2.4.2.11), encoded by WP_002526492.1 or HMPREF9575_RS07980.
- ATP + H+ + Nicotinate D-ribonucleotide => Deamino-NAD+ + Diphosphate in the cytosol. Nicotinate-Nucleotide Adenylyltransferase (EC 2.7.7.1, 2.7.7.18), encoded by 765077.3.2155_4.peg.
- ATP + Deamino-NAD+ + Ammonium => AMP + H+ + NAD+ + Diphosphate in the cytosol. NAD synthase (nh3) (EC 6.3.1.5, 6.3.5.1), encoded by 765077.3.2.peg.
- ATP + Deamino-NAD+ + L-glutamine + H2O => AMP + L-glutamate + H+ + NAD+ + Diphosphate in the cytosol. NAD Synthase (Glutamine-Hydrolysing) (EC 6.3.5.1), encoded by HMPREF9575_RS11165.
- 5,6-Dimethylbenzimidazole + Nicotinate D-ribonucleotide => N1-(5-Phospho-alpha-D-ribosyl)-5,6-dimethylbenzimidazole + H+ + Nicotinate in the cytosol. Nicotinate-nucleotide dimethylbenzimidazole phosphoribosyltransferase (EC 2.4.2.21), encoded by HMPREF9575_RS01845 or HMPREF9575_RS06595 or WP_002518760.1.
- H+ + Nicotinate + alpha-D-Ribose 1-phosphate <=> Nicotinate D-ribonucleoside + phosphate in the cytosol. nucleotide phosphatase (EC 2.4.2.1), encoded by HMPREF9575_RS07205 or WP_002519602.1.
- H2O + Nicotinate D-ribonucleotide => Nicotinate D-ribonucleoside + phosphate in the cytosol. Nicotinate D-Ribonucleotide Phosphohydrolase (EC 3.1.3.-, 3.1.3.5), encoded by HMPREF9575_RS09085 or HMPREF9575_RS09090.
- H2O + NMN <=> Ammonium + Nicotinate D-ribonucleotide in the cytosol. Nicotinamide-D-Ribonucleotide Amidohydrolase (EC 3.5.1.42), encoded by WP_002526432.1.
- NAD+ + NADPH <=> NADH + NADP+ in the cytosol. NAD(P) transhydrogenase (B-specific) (EC 1.6.1.1), encoded by HMPREF9575_RS00360 or HMPREF9575_RS00365.
- 2 H+ [extracellular space] + NADH [cytosol] + NADP+ [cytosol] => 2 H+ [cytosol] + NAD+ [cytosol] + NADPH [cytosol]. NAD(P) transhydrogenase (EC 1.6.1.1), encoded by HMPREF9575_RS00365 and HMPREF9575_RS00360.

Subsystem: NAD metabolism